Organism: Rattus norvegicus
Category: Metabolic
Propagated by homology from PW023880

Description:
A triglyceride (TG, triacylglycerol, TAG, or triacylglyceride) is an ester derived from glycerol and three fatty acids. Triglycerides are the main constituents of body fat in humans and other animals, as well as vegetable fat. They are also present in the blood to enable the bidirectional transference of adipose fat and blood glucose from the liver, and are a major component of human skin oils. (Wikipedia) De novo biosynthesis of triglycerides is also known as the phosphatidic acid pathway, and it is mainly associated with the liver and adipose tissue. All membrane-localized enzymes are coloured dark green in the image. First, dihydroxyacetone phosphate (or glycerone phosphate) from glycolysis is used by the cytosolic enzyme glycerol-3-phosphate dehydrogenase [NAD(+)] to synthesize sn-glycerol 3-phosphate. Second, the mitochondrial outer membrane enzyme glycerol-3-phosphate acyltransferase esterifies an acyl-group to the sn-1 position of sn-glycerol 3-phosphate to form 1-acyl-sn-glycerol 3-phosphate (lysophosphatidic acid or LPA). The next three steps are localized to the endoplasmic reticulum membrane. The enzyme 1-acyl-sn-glycerol-3-phosphate acyltransferase converts LPA into phosphatidic acid (1,2-diacyl-sn-glycerol 3-phosphate) by esterifying an acyl-group to the sn-2 position of the glycerol backbone. Next, magnesium-dependent phosphatidate phosphatase catalyzes the conversion of phosphatidic acid into diacylglycerol. Last, the enzyme diacylglycerol O-acyltransferase synthesizes triacylglycerol from diacylglycerol and a fatty acyl-CoA.

Proteins:
Glycerol-3-phosphate dehydrogenase [NAD(+)], cytoplasmic (Gpd1, Q5I0F4)

Metabolites:
Coenzyme A; DG(20:3(5Z,8Z,11Z)/14:0/0:0); Dihydroxyacetone phosphate; Eicosatetraenoyl-CoA; Glycerol 3-phosphate; Hydrogen Ion; LysoPA(20:3(5Z,8Z,11Z)/0:0); Meadoyl-CoA; NAD; NADH; PA(20:3(5Z,8Z,11Z)/14:0); Phosphate; Tetradecanoyl-CoA ; TG(20:3(5Z,8Z,11Z)/14:0/20:4(8Z,11Z,14Z,17Z)); Water

Reactions among these elements:
1. Dihydroxyacetone phosphate + NADH => Glycerol 3-phosphate + NAD; enzyme: Glycerol-3-phosphate dehydrogenase [NAD(+)], cytoplasmic
2. Meadoyl-CoA + Glycerol 3-phosphate => Coenzyme A + LysoPA(20:3(5Z,8Z,11Z)/0:0); enzyme: Glycerol-3-phosphate acyltransferase (Gpat2)
3. LysoPA(20:3(5Z,8Z,11Z)/0:0) + Tetradecanoyl-CoA  => Coenzyme A + PA(20:3(5Z,8Z,11Z)/14:0); enzyme: 1-Acyl-sn-glycerol-3-phosphate acyltransferase
4. PA(20:3(5Z,8Z,11Z)/14:0) + Water => DG(20:3(5Z,8Z,11Z)/14:0/0:0) + Phosphate; enzyme: Phosphatidate phosphatase
5. DG(20:3(5Z,8Z,11Z)/14:0/0:0) + Eicosatetraenoyl-CoA => TG(20:3(5Z,8Z,11Z)/14:0/20:4(8Z,11Z,14Z,17Z)) + Coenzyme A; enzyme: Diacylglycerol O-acyltransferase

Pathway: De Novo Triacylglycerol Biosynthesis TG(20:3(5Z,8Z,11Z)/14:0/20:4(8Z,11Z,14Z,17Z)) (PW173572)